A KEGG organism pathway
Organism: Cyanobacterium sp. DS4 (Prokaryotes > Bacteria > Cyanobacteriota > Cyanobacterium)
Genes are placed on KEGG's reference pathway by orthology. The organism may not use every step.
Only part of this genome's gene assignments is listed here.

## Reaction sequence 1 (genes listed for only part of it)
1) L-Aspartate => Iminoaspartate. L-Aspartate + Oxygen <=> Iminoaspartate + Hydrogen peroxide (R00481, EC 1.4.3.16). Catalysed by L-aspartate oxidase: nadB (Dongsha4_03575).
2) Iminoaspartate => Quinolinate. Quinolinate + 2 H2O + Orthophosphate <=> Iminoaspartate + Glycerone phosphate (R04292, EC 2.5.1.72). Catalysed by quinolinate synthase: nadA (Dongsha4_15835).
3) Quinolinate => Nicotinate D-ribonucleotide. Nicotinate D-ribonucleotide + Diphosphate + CO2 <=> Quinolinate + 5-Phospho-alpha-D-ribose 1-diphosphate (R03348, EC 2.4.2.19). Catalysed by nicotinate-nucleotide pyrophosphorylase (carboxylating): nadC (Dongsha4_15065).
4) Nicotinate D-ribonucleotide <=> Deamino-NAD+. Reaction R03005.
5) Deamino-NAD+ => NAD+. Reaction R00189 or R00257.

## Further reactions
- Nicotinate D-ribonucleotide => Nicotinate D-ribonucleoside. Nicotinate D-ribonucleotide + H2O <=> Nicotinate D-ribonucleoside + Orthophosphate (R03346, EC 3.1.3.5). Catalysed by 5'/3'-nucleotidase: surE (Dongsha4_10900), surE (Dongsha4_13130).
- NAD+ <=> NADP+. NADPH + NAD+ + H+ <=> NADP+ + NADH + H+ (R13176, EC 7.1.1.1). Catalysed by proton-translocating NAD(P)+ transhydrogenase subunit beta: pntB (Dongsha4_12495).
- Nicotinamide D-ribonucleotide => Nicotinamide-beta-riboside. Nicotinamide D-ribonucleotide + H2O <=> Nicotinamide-beta-riboside + Orthophosphate (R02323, EC 3.1.3.5). Catalysed by 5'/3'-nucleotidase: surE.

Name of this pathway: Nicotinate and nicotinamide metabolism - Cyanobacterium sp. DS4
KEGG pathway cyd00760
Class: Metabolism > Metabolism of cofactors and vitamins
